Bacteroides fragilis 638R (maitevs/proyecto_redes): Glycolysis / Gluconeogenesis
Organism: Bacteroides fragilis 638R
17 reactions and 24 genes.
The model file names no subsystems; reactions are grouped by the subsystem or pathway that their identifiers have in BiGG, VMH, KEGG or MetaCyc, so a group may be only a fragment of its pathway.

reaction | equation | compartment | EC | gene rule | PMID
GALM1r: Aldose 1-epimerase (glucose), reversible | Beta-D-glucose <=> D-glucose | cytosol | - | 862962_26_peg_1673 or 862962_26_peg_4456 or 862962_26_peg_359 | -
HEX1: Hexokinase (D-Glucose:ATP) | ATP-energy + D-glucose => ADP + D-Glucose 6-phosphate + Proton | cytosol | 2.7.1.1, 2.7.1.2 | 862962_26_peg_2579 | -
PGI: Glucose-6-Phosphate Isomerase | D-Glucose 6-phosphate <=> D-Fructose 6-phosphate | cytosol | 5.3.1.9 | 862962_26_peg_3773 | -
G6PI3: Beta-D-Glucose 6-phosphate ketol-isomerase | Beta-D-glucose-6-Phosphate <=> D-Fructose 6-phosphate | cytosol | 5.3.1.9 | 862962_26_peg_3773 | -
PFK: Phosphofructokinase | ATP-energy + D-Fructose 6-phosphate => ADP + D-Fructose 1,6-bisphosphate + Proton | cytosol | 2.7.1.11 | 862962_26_peg_166 or 862962_26_peg_3706 | -
FBA: Fructose-Bisphosphate Aldolase | D-Fructose 1,6-bisphosphate <=> Dihydroxyacetone phosphate + Glyceraldehyde 3-phosphate | cytosol | 4.1.2.13 | 862962_26_peg_3215 or 862962_26_peg_3267 | -
TPI: Triose-Phosphate Isomerase | Dihydroxyacetone phosphate <=> Glyceraldehyde 3-phosphate | cytosol | 5.3.1.1 | 862962_26_peg_3961 | -
GAPD: Glyceraldehyde-3-Phosphate Dehydrogenase | Glyceraldehyde 3-phosphate + Nicotinamide adenine dinucleotide + Hydrogenphosphate <=> 3-Phospho-D-glyceroyl phosphate + Proton + Nicotinamide adenine dinucleotide - reduced | cytosol | 1.2.1.12, 1.2.1.59 | 862962_26_peg_963 | -
PGK: Phosphoglycerate Kinase | 3-Phospho-D-glycerate + ATP-energy <=> 3-Phospho-D-glyceroyl phosphate + ADP | cytosol | 2.7.2.3 | 862962_26_peg_3234 | -
FBP: Fructose-Bisphosphatase | D-Fructose 1,6-bisphosphate + Water => D-Fructose 6-phosphate + Hydrogenphosphate | cytosol | 3.1.3.11 | 862962_26_peg_1874 | -
GCCc: Glycine-cleavage complex | Dihydrolipolprotein + Nicotinamide adenine dinucleotide => Proton + Lipoylprotein + Nicotinamide adenine dinucleotide - reduced | cytosol | 1.8.1.4 | 862962_26_peg_23 or 862962_26_peg_4432 or (862962_26_peg_4432 and 862962_26_peg_2183) | -
ENO: Enolase | D-Glycerate 2-phosphate <=> Water + Phosphoenolpyruvate | cytosol | 4.2.1.11 | 862962_26_peg_1216 | -
PYK: Pyruvate Kinase | ADP + Proton + Phosphoenolpyruvate => ATP-energy + Pyruvate | cytosol | 2.7.1.40 | 862962_26_peg_4557 | -
HEXb: ATPD-glucose 6-phosphotransferase | ATP-energy + Beta-D-glucose => ADP + Beta-D-glucose-6-Phosphate + Proton | cytosol | - | 862962_26_peg_572 or 862962_26_peg_2579 | -
PGMT2: Phosphoglucomutase | Beta-D-glucose 1-phosphate <=> Beta-D-glucose-6-Phosphate | cytosol | - | 862962_26_peg_3777 | -
PGM: Phosphoglycerate Mutase | D-Glycerate 2-phosphate <=> 3-Phospho-D-glycerate | cytosol | 5.4.2.1, 5.4.2.11, 5.4.2.12 | 862962_26_peg_295 or 862962_26_peg_3216 | -
PDHc: Pyruvate dehydrogenase (dihydrolipoamide dehydrogenase) | Dihydrolipoamide + Nicotinamide adenine dinucleotide => Proton + Lipoamide + Nicotinamide adenine dinucleotide - reduced | cytosol | - | 862962_26_peg_23 or 862962_26_peg_1518 or 862962_26_peg_1639 | -

Genes: 862962_26_peg_1673, 862962_26_peg_4456, 862962_26_peg_359, 862962_26_peg_23, 862962_26_peg_4432, 862962_26_peg_2183, 862962_26_peg_572, 862962_26_peg_2579, 862962_26_peg_1216, 862962_26_peg_3215, 862962_26_peg_3267, 862962_26_peg_1874, 862962_26_peg_3773, 862962_26_peg_963, 862962_26_peg_3234, 862962_26_peg_295, 862962_26_peg_3216, 862962_26_peg_3961, 862962_26_peg_1518, 862962_26_peg_1639, 862962_26_peg_166, 862962_26_peg_3706, 862962_26_peg_4557, 862962_26_peg_3777